Peptidoglycan biosynthesis in Alistipes finegoldii (strain DSM 17242 / JCM 16770 / AHN 2437 / CCUG 46020 / CIP 107999)
Subsystem of Path2Models BMID000000142574, a genome-scale metabolic model of Alistipes finegoldii (strain DSM 17242 / JCM 16770 / AHN 2437 / CCUG 46020 / CIP 107999). It holds 14 reactions and 10 genes.
The model assigns no subsystems; reactions are grouped by the KEGG pathway of their KEGG reaction, so a group may be only a fragment of its pathway. Arrows are two-way because the pipeline did not curate directions.

- H(+) + UDP-N-acetylmuramoyl-L-alanyl-D-glutamyl-6-carboxy-L-lysyl-D-alanyl-D-alanine + ADP + phosphate <-> UDP-N-acetylmuramoyl-L-alanyl-D-gamma-glutamyl-meso-2,6-diaminoheptanedioate(4-) + ATP + D-alanyl-D-alanine in the intracellular. UDP-N-acetylmuramoyl-L-alanyl-D-glutamyl-meso-2,6-diaminoheptanedioate:D-alanyl-D-alanine ligase(ADP-forming) (EC 6.3.2.10, 6.3.2.15), encoded by Alfi_2356.
- H(+) + D-alanyl-D-alanine + ADP + phosphate <-> 2 D-alanine zwitterion + ATP in the intracellular. D-alanine:D-alanine ligase (ADP-forming) (EC 6.3.2.4), encoded by Alfi_3279.
- H(+) + ADP + UDP-N-acetyl-alpha-D-muramoyl-L-alanyl-gamma-D-glutamyl-L-lysyl-D-alanyl-D-alanine + phosphate <-> ATP + D-alanyl-D-alanine + UDP-N-acetylmuramoyl-L-alanyl-D-gamma-glutamyl-L-lysine(3-) in the intracellular. UDP-N-acetylmuramoyl-L-alanyl-D-glutamyl-L-lysine:alanyl-D-alanine ligase (ADP-forming) (EC 6.3.2.10), encoded by Alfi_2356.
- H(+) + UDP-N-acetylmuramoyl-L-alanyl-D-gamma-glutamyl-meso-2,6-diaminoheptanedioate(4-) + ADP + phosphate <-> ATP + meso-2,6-diaminopimelic acid dizwitterion + UDP-N-acetylmuramoyl-L-alanyl-D-glutamate(4-) in the intracellular. UDP-N-acetylmuramoyl-L-alanyl-D-glutamate:(L)-meso-2,6-diaminoheptanedioate gamma-ligase (ADP-forming) (EC 6.3.2.13), encoded by Alfi_1440.
- H(+) + ADP + phosphate + UDP-N-acetylmuramoyl-L-alanyl-D-glutamate(4-) <-> UDP-N-acetylmuramoyl-L-alaninate(3-) + ATP + D-glutamate in the intracellular. UDP-N-acetylmuramoyl-L-alanine:D-glutamate ligase(ADP-forming) (EC 6.3.2.9), encoded by Alfi_1442.
- H(+) + UDP-N-acetylmuramoyl-L-alaninate(3-) + ADP + phosphate <-> ATP + L-alanine zwitterion + UDP-N-acetyl-alpha-D-muramate in the intracellular. UDP-N-acetylmuramate:L-alanine ligase (ADP-forming) (EC 6.3.2.8), encoded by Alfi_1637.
- H(+) + NADH(2-) + UDP-N-acetyl-3-O-(1-carboxylatovinyl)-alpha-D-glucosamine <-> UDP-N-acetyl-alpha-D-muramate + NAD(+) in the intracellular. UDP-N-acetylmuramate:NADP+ oxidoreductase (EC 1.1.1.158), encoded by Alfi_0439.
- H(+) + UDP-N-acetyl-3-O-(1-carboxylatovinyl)-alpha-D-glucosamine + NADPH <-> NADP(+) + UDP-N-acetyl-alpha-D-muramate in the intracellular. UDP-N-acetylmuramate:NADP+ oxidoreductase (EC 1.1.1.158), encoded by Alfi_0439.
- H2O + Undecaprenyl diphosphate <-> H(+) + ditrans,octacis-undecaprenyl phosphate + phosphate in the intracellular. undecaprenyl-diphosphate phosphohydrolase (EC 3.6.1.27), encoded by Alfi_1651.
- undecaprenyldiphosphonato-N-acetylmuramoyl-L-alanyl-D-gamma-glutamyl-L-lysyl-D-alanyl-D-alanine + UMP(2-) <-> UDP-N-acetyl-alpha-D-muramoyl-L-alanyl-gamma-D-glutamyl-L-lysyl-D-alanyl-D-alanine + ditrans,octacis-undecaprenyl phosphate in the intracellular. UDPMurAc(oyl-L-Ala-D-gamma-Glu-L-Lys-D-Ala-D-Ala):undecaprenyl-phosphate phospho-N-acetylmuramoyl-pentapeptide-transferase (EC 2.7.8.13), encoded by Alfi_1441.
- UDP-N-acetylmuramoyl-L-alanyl-D-glutamyl-6-carboxy-L-lysyl-D-alanyl-D-alanine + ditrans,octacis-undecaprenyl phosphate <-> N-acetylmuramoyl-L-alanyl-D-glutamyl-meso-2,6-diaminopimelyl-D-alanyl-D-alanine-diphosphoundecaprenol + UMP(2-) in the intracellular. UDP-N-acetylmuramoyl-L-alanyl-gamma-D-glutamyl-meso-2,6-diaminopimeloyl-D-alanyl-D-alanine:undecaprenyl-phosphate phospho-N-acetylmuramoyl-pentapeptide-transferase (EC 2.7.8.13), encoded by Alfi_1441.
- H(+) + N-acetylmuramoyl-L-alanyl-D-glutamyl-meso-2,6-diaminopimelyl-D-alanyl-D-alanine-diphosphoundecaprenyl-N-acetylglucosamine + UDP <-> N-acetylmuramoyl-L-alanyl-D-glutamyl-meso-2,6-diaminopimelyl-D-alanyl-D-alanine-diphosphoundecaprenol + UDP-N-acetyl-alpha-D-glucosamine(2-) in the intracellular. UDP-N-acetyl-D-glucosamine:undecaprenyl-diphospho-N-acetylmuramoyl-L-alanyl-gamma-D-glutamyl-meso-2,6-diaminopimeloyl-D-alanyl-D-alanine 4-beta-N-acetylglucosaminlytransferase (EC 2.4.1.227), encoded by Alfi_1636.
- UDP-N-acetyl-alpha-D-glucosamine(2-) + phosphoenolpyruvate <-> UDP-N-acetyl-3-O-(1-carboxylatovinyl)-alpha-D-glucosamine + phosphate in the intracellular. Phosphoenolpyruvate:UDP-N-acetyl-D-glucosamine 1-carboxyvinyl-transferase (EC 2.5.1.7), encoded by Alfi_1285.
- H(+) + undecaprenyldiphosphonato-N-acetyl-(N-acetylglucosaminyl)muramoyl-L-alanyl-gamma-D-glutamyl-L-lysyl-D-alanyl-D-alanine + UDP <-> undecaprenyldiphosphonato-N-acetylmuramoyl-L-alanyl-D-gamma-glutamyl-L-lysyl-D-alanyl-D-alanine + UDP-N-acetyl-alpha-D-glucosamine(2-) in the intracellular. UDP-N-acetyl-D-glucosamine:N-acetyl-alpha-D-muramyl(oyl-L-Ala-gamma-D-Glu-L-Lys-D-Ala-D-Ala)-diphosphoundecaprenol 4-beta-N-acetylglucosaminlytransferase (EC 2.4.1.227), encoded by Alfi_1636.